One subsystem of Male whole body metabolic reconstruction, Harvey. (Digital-Metabolic-Twin-Centre/gpuGEM), a genome-scale metabolic model of Homo sapiens: 47122 reactions and 439 genes (part 34 of 230).
The model file names no subsystems; reactions are grouped by the subsystem or pathway that their identifiers have in BiGG, VMH, KEGG or MetaCyc, so a group may be only a fragment of its pathway.

reaction | equation | compartment | EC | gene rule | PMID
(continued) ATP5MF and ATP5ME and ATP5PB) or (ATP5MG and NSF and ATP5MC1 and ATP5MF and ATP5PD and ATP5PF and ATP5ME and ATP5PB) or (ATP5MG and NSF and ATP5PD and ATP5PF and ATP5MC2 and ATP5PB and ATP5MF and ATP5ME) or (NSF and ATP5MF and ATP5PB and ATP5PD and ATP5PF and ATP5ME and ATP5MC3 and ATP5MG) or (ATP5MG and ATP5MC2 and NSF and ATP5PD and ATP5MF and ATP5PB and ATP5PF and ATP5ME) or (NSF and ATP5MF and ATP5PB and ATP5PD and ATP5ME and ATP5MC3 and ATP5MG and ATP5PF) or (ATP5MC2 and NSF and ATP5PB and ATP5PD and ATP5ME and ATP5MG and ATP5MF and ATP5PF) or (ATP5MC3 and NSF and ATP5MF and ATP5PB and ATP5PD and ATP5ME and ATP5MG and ATP5PF) or (NSF and ATP5PD and ATP5PF and ATP5ME and ATP5MC3 and ATP5PB and ATP5MG and ATP5MF) or (NSF and ATP5PB and ATP5PF and ATP5PD and ATP5ME and ATP5MC3 and ATP5MG and ATP5MF) or (ATP5MG and NSF and ATP5PD and ATP5MF and ATP5PB and ATP5PF and ATP5MC1 and ATP5ME) or (NSF and ATP5MF and ATP5PB and ATP5PD and ATP5MC1 and ATP5ME and ATP5MG and ATP5PF) or (NSF and ATP5MF and ATP5PB and ATP5PD and ATP5ME and ATP5MG and ATP5PF and ATP5MC3) or (ATP5MG and NSF and ATP5PD and ATP5PF and ATP5MC2 and ATP5MF and ATP5ME and ATP5PB) or (ATP5MG and NSF and ATP5MC1 and ATP5MF and ATP5PB and ATP5PD and ATP5PF and ATP5ME) or (ATP5MG and ATP5MC2 and NSF and ATP5PD and ATP5PF and ATP5MF and ATP5ME and ATP5PB) or (NSF and ATP5PB and ATP5PD and ATP5PF and ATP5ME and ATP5MG and ATP5MC2 and ATP5MF) or (ATP5MG and NSF and ATP5PD and ATP5MF and ATP5PF and ATP5MC2 and ATP5PB and ATP5ME) or (ATP5MC3 and NSF and ATP5PD and ATP5ME and ATP5PB and ATP5MG and ATP5MF and ATP5PF) or (ATP5MG and ATP5MC2 and NSF and ATP5PD and ATP5MF and ATP5PF and ATP5PB and ATP5ME) or (NSF and ATP5PB and ATP5PD and ATP5ME and ATP5MG and ATP5MF and ATP5MC3 and ATP5PF) or (ATP5MC2 and NSF and ATP5PB and ATP5PD and ATP5PF and ATP5ME and ATP5MG and ATP5MF) or (ATP5MG and NSF and ATP5PD and ATP5MF and ATP5PF and ATP5MC3 and ATP5ME and ATP5PB) or (NSF and ATP5PB and ATP5PD and ATP5ME and ATP5MG and ATP5PF and ATP5MC3 and ATP5MF) or (ATP5MG and NSF and ATP5PD and ATP5MF and ATP5PB and ATP5PF and ATP5ME and ATP5MC3) or (ATP5MG and NSF and ATP5PD and ATP5MF and ATP5PB and ATP5PF and ATP5ME and ATP5MC3) or (ATP5MC3 and NSF and ATP5PB and ATP5PD and ATP5ME and ATP5MG and ATP5PF and ATP5MF) or (ATP5MC3 and ATP5MG and NSF and ATP5PD and ATP5MF and ATP5PB and ATP5PF and ATP5ME) or (NSF and ATP5PB and ATP5PD and ATP5MC1 and ATP5ME and ATP5MG and ATP5MF and ATP5PF) or (ATP5MG and NSF and ATP5PD and ATP5MF and ATP5MC3 and ATP5PF and ATP5ME and ATP5PB) or (NSF and ATP5PD and ATP5PF and ATP5ME and ATP5MC3 and ATP5PB and ATP5MG and ATP5MF) or (ATP5MG and NSF and ATP5PD and ATP5MF and ATP5PB and ATP5MC3 and ATP5PF and ATP5ME) or (ATP5MG and NSF and ATP5PD and ATP5PF and ATP5MF and ATP5ME and ATP5MC3 and ATP5PB) or (NSF and ATP5PB and ATP5PD and ATP5ME and ATP5MC3 and ATP5MG and ATP5MF and ATP5PF) or (ATP5MG and ATP5MC2 and NSF and ATP5PD and ATP5PB and ATP5PF and ATP5MF and ATP5ME) or (NSF and ATP5PF and ATP5PB and ATP5PD and ATP5MC1 and ATP5ME and ATP5MG and ATP5MF) or (ATP5MC3 and NSF and ATP5PD and ATP5PF and ATP5ME and ATP5PB and ATP5MG and ATP5MF) or (ATP5MG and ATP5MC2 and NSF and ATP5PD and ATP5MF and ATP5PF and ATP5ME and ATP5PB) or (ATP5MG and NSF and ATP5PD and ATP5PB and ATP5MF and ATP5MC3 and ATP5PF and ATP5ME) or (ATP5MG and NSF and ATP5PD and ATP5MF and ATP5PB and ATP5PF and ATP5MC3 and ATP5ME) or (NSF and ATP5PB and ATP5PD and ATP5PF and ATP5ME and ATP5MG and ATP5MC2 and ATP5MF) or (ATP5MG and NSF and ATP5PD and ATP5PB and ATP5MF and ATP5MC2 and ATP5PF and ATP5ME) or (ATP5MC3 and ATP5MG and NSF and ATP5PD and ATP5MF and ATP5PF and ATP5ME and ATP5PB) or (NSF and ATP5MF and ATP5PD and ATP5ME and ATP5PB and ATP5MG and ATP5MC2 and ATP5PF) or (NSF and ATP5PB and ATP5PD and ATP5PF and ATP5MC1 and ATP5ME and ATP5MG and ATP5MF) or (ATP5MC2 and NSF and ATP5MF and ATP5PB and ATP5PD and ATP5ME and ATP5MG and ATP5PF) or (ATP5MC3 and ATP5MG and NSF and ATP5PD and ATP5PB and ATP5PF and ATP5MF and ATP5ME) or (ATP5MC3 and ATP5MG and NSF and ATP5PD and ATP5MF and ATP5PF and ATP5ME and ATP5PB) or (ATP5MG and NSF and ATP5PD and ATP5PB and ATP5MF and ATP5MC1 and ATP5PF and ATP5ME) or (ATP5MG and NSF and ATP5PD and ATP5MF and ATP5MC2 and ATP5PB and ATP5PF and ATP5ME) or (ATP5MG and NSF and ATP5MC1 and ATP5PD and ATP5PB and ATP5MF and ATP5PF and ATP5ME) or (ATP5MC3 and ATP5MG and NSF and ATP5PD and ATP5MF and ATP5PB and ATP5PF and ATP5ME) or (ATP5MG and NSF and ATP5MC1 and ATP5PD and ATP5MF and ATP5PB and ATP5PF and ATP5ME) or (ATP5MG and NSF and ATP5PD and ATP5MF and ATP5PB and ATP5PF and ATP5MC1 and ATP5ME) or (ATP5MG and NSF and ATP5PD and ATP5MF and ATP5PF and ATP5ME and ATP5MC3 and ATP5PB) or (ATP5MC2 and NSF and ATP5PB and ATP5PD and ATP5PF and ATP5ME and ATP5MG and ATP5MF) or (ATP5MG and NSF and ATP5MC1 and ATP5PD and ATP5PB and ATP5MF and ATP5PF and ATP5ME) or (NSF and ATP5MF and ATP5PB and ATP5PD and ATP5ME and ATP5MC3 and ATP5MG and ATP5PF) or (NSF and ATP5PB and ATP5PD and ATP5ME and ATP5MC3 and ATP5MG and ATP5PF and ATP5MF) or (ATP5MG and NSF and ATP5MC1 and ATP5PB and ATP5PD and ATP5PF and ATP5MF and ATP5ME) or (ATP5MC3 and ATP5MG and NSF and ATP5PD and ATP5PB and ATP5PF and ATP5MF and ATP5ME) or (ATP5MG and NSF and ATP5PD and ATP5MF and ATP5PF and ATP5MC1 and ATP5ME and ATP5PB) or (ATP5MG and NSF and ATP5MC1 and ATP5PB and ATP5MF and ATP5PD and ATP5PF and ATP5ME) or (ATP5MC3 and NSF and ATP5MF and ATP5PD and ATP5PF and ATP5ME and ATP5PB and ATP5MG) or (ATP5MG and NSF and ATP5PD and ATP5PB and ATP5PF and ATP5MF and ATP5MC3 and ATP5ME) or (ATP5MG and NSF and ATP5PD and ATP5MF and ATP5PF and ATP5MC1 and ATP5ME and ATP5PB) or (ATP5MG and NSF and ATP5PD and ATP5PB and ATP5MF and ATP5PF and ATP5ME and ATP5MC3) or (ATP5MG and NSF and ATP5PD and ATP5MF and ATP5MC2 and ATP5PF and ATP5ME and ATP5PB) or (NSF and ATP5PB and ATP5PD and ATP5ME and ATP5MG and ATP5MC2 and ATP5MF and ATP5PF) or (NSF and ATP5MF and ATP5PB and ATP5PD and ATP5PF and ATP5ME and ATP5MG and ATP5MC3) or (ATP5MG and NSF and ATP5PD and ATP5PB and ATP5MF and ATP5MC2 and ATP5PF and ATP5ME) or (ATP5MC2 and NSF and ATP5MF and ATP5PB and ATP5PD and ATP5PF and ATP5ME and ATP5MG) or (NSF and ATP5MF and ATP5PB and ATP5PD and ATP5MC1 and ATP5ME and ATP5MG and ATP5PF) or (NSF and ATP5MF and ATP5PF and ATP5PD and ATP5ME and ATP5PB and ATP5MG and ATP5MC2) or (ATP5MG and NSF and ATP5MC1 and ATP5PD and ATP5MF and ATP5PF and ATP5ME and ATP5PB) or (ATP5MG and NSF and ATP5MC1 and ATP5PD and ATP5PF and ATP5MF and ATP5ME and ATP5PB) or (ATP5MG and NSF and ATP5PD and ATP5PF and ATP5MF and ATP5MC1 and ATP5ME and ATP5PB) or (ATP5MG and NSF and ATP5PD and ATP5MF and ATP5MC1 and ATP5PF and ATP5ME and ATP5PB) or (ATP5MG and NSF and ATP5MC1 and ATP5PD and ATP5PF and ATP5MF and ATP5ME and ATP5PB) or (ATP5MC2 and NSF and ATP5PD and ATP5ME and ATP5PB and ATP5MG and ATP5PF and ATP5MF) or (ATP5MG and NSF and ATP5PD and ATP5MF and ATP5PB and ATP5MC1 and ATP5PF and ATP5ME) or (NSF and ATP5PD and ATP5ME and ATP5MC3 and ATP5PB and ATP5MG and ATP5MF and ATP5PF) or (ATP5MG and NSF and ATP5PD and ATP5MF and ATP5PB and ATP5PF and ATP5MC3 and ATP5ME) or (ATP5MG and ATP5MC2 and NSF and ATP5PD and ATP5PB and ATP5MF and ATP5PF and ATP5ME) or (ATP5MG and NSF and ATP5PD and ATP5PB and ATP5MF and ATP5PF and ATP5MC3 and ATP5ME) or (ATP5MG and NSF and ATP5PD and ATP5PF and ATP5MF and ATP5MC3 and ATP5ME and ATP5PB) or (ATP5MG and ATP5MC2 and NSF and ATP5PD and ATP5MF and ATP5PB and ATP5PF and ATP5ME) or (ATP5MC3 and NSF and ATP5MF and ATP5PB and ATP5PD and ATP5PF and ATP5ME and ATP5MG) or (ATP5MG and NSF and ATP5PD and ATP5PB and ATP5PF and ATP5MF and ATP5ME and ATP5MC3) or (ATP5MC3 and NSF and ATP5PB and ATP5PD and ATP5ME and ATP5MG and ATP5MF and ATP5PF) or (ATP5MC3 and ATP5MG and NSF and ATP5PD and ATP5MF and ATP5PB and ATP5PF and ATP5ME) or (ATP5MC2 and NSF and ATP5PD and ATP5ME and ATP5PB and ATP5MG and ATP5MF and ATP5PF) or (NSF and ATP5PB and ATP5PD and ATP5MC1 and ATP5ME and ATP5MG and ATP5PF and ATP5MF) or (NSF and ATP5MF and ATP5PD and ATP5ME and ATP5MC3 and ATP5PB and ATP5MG and ATP5PF) or (ATP5MG and NSF and ATP5PD and ATP5MC2 and ATP5MF and ATP5PF and ATP5ME and ATP5PB) or (NSF and ATP5PF and ATP5PB and ATP5PD and ATP5ME and ATP5MG and ATP5MC3 and ATP5MF) or (ATP5MG and NSF and ATP5PD and ATP5PB and ATP5PF and ATP5MC2 and ATP5MF and ATP5ME) or (ATP5MC3 and ATP5MG and NSF and ATP5PD and ATP5MF and ATP5PF and ATP5ME and ATP5PB) or (ATP5MG and NSF and ATP5MC1 and ATP5MF and ATP5PB and ATP5PD and ATP5PF and ATP5ME) or (ATP5MC3 and ATP5MG and NSF and ATP5PD and ATP5MF and ATP5PF and ATP5ME and ATP5PB) or (ATP5MC3 and NSF and ATP5MF and ATP5PD and ATP5ME and ATP5PB and ATP5MG and ATP5PF) or (ATP5MG and ATP5MC2 and NSF and ATP5PD and ATP5PB and ATP5MF and ATP5PF and ATP5ME) or (NSF and ATP5MF and ATP5PD and ATP5ME and ATP5MC3 and ATP5PB and ATP5MG and ATP5PF) or (NSF and ATP5MF and ATP5PD and ATP5MC1 and ATP5ME and ATP5PB and ATP5MG and ATP5PF) or (NSF and ATP5MF and ATP5PD and ATP5MC1 and ATP5ME and ATP5PB and ATP5MG and ATP5PF) or (NSF and ATP5PB and ATP5PD and ATP5ME and ATP5MG and ATP5MF and ATP5MC3 and ATP5PF) or (ATP5MG and NSF and ATP5PD and ATP5MF and ATP5PF and ATP5PB and ATP5ME and ATP5MC3) or (ATP5MG and NSF and ATP5PD and ATP5MF and ATP5PB and ATP5PF and ATP5ME and ATP5MC3) or (ATP5MG and NSF and ATP5PD and ATP5PB and ATP5MF and ATP5PF and ATP5ME and ATP5MC3) or (NSF and ATP5PB and ATP5PD and ATP5MC1 and ATP5ME and ATP5MG and ATP5MF and ATP5PF) or (ATP5MG and NSF and ATP5MC1 and ATP5PD and ATP5PB and ATP5PF and ATP5MF and ATP5ME) or (ATP5MC2 and NSF and ATP5MF and ATP5PD and ATP5ME and ATP5PB and ATP5MG and ATP5PF) or (NSF and ATP5PB and ATP5PD and ATP5ME and ATP5MC3 and ATP5MG and ATP5MF and ATP5PF) or (ATP5MG and NSF and ATP5PD and ATP5PF and ATP5MF and ATP5PB and ATP5MC1 and ATP5ME) or (NSF and ATP5PB and ATP5PD and ATP5PF and ATP5ME and ATP5MC3 and ATP5MG and ATP5MF) or (NSF and ATP5PD and ATP5ME and ATP5PB and ATP5MG and ATP5MC2 and ATP5MF and ATP5PF) or (NSF and ATP5MF and ATP5PB and ATP5PD and ATP5ME and ATP5MG and ATP5PF and ATP5MC3) or (ATP5MG and ATP5MC2 and NSF and ATP5PD and ATP5MF and ATP5PF and ATP5ME and ATP5PB) or (ATP5MG and NSF and ATP5PD and ATP5PF and ATP5MF and ATP5MC2 and ATP5ME and ATP5PB) or (NSF and ATP5PB and ATP5PD and ATP5MC1 and ATP5ME and ATP5MG and ATP5MF and ATP5PF) or (NSF and ATP5MF and ATP5PB and ATP5PD and ATP5PF and ATP5ME and ATP5MG and ATP5MC2) or (ATP5MG and NSF and ATP5PD and ATP5MF and ATP5PB and ATP5MC3 and ATP5PF and ATP5ME) or (ATP5MC3 and NSF and ATP5PD and ATP5PF and ATP5ME and ATP5PB and ATP5MG and ATP5MF) or (NSF and ATP5MF and ATP5PB and ATP5PD and ATP5PF and ATP5ME and ATP5MC3 and ATP5MG) or (NSF and ATP5MF and ATP5PD and ATP5ME and ATP5PB and ATP5MG and ATP5MC2 and ATP5PF) or (ATP5MG and NSF and ATP5MC1 and ATP5MF and ATP5PD and ATP5PF and ATP5ME and ATP5PB) or (ATP5MG and ATP5MC2 and NSF and ATP5PD and ATP5MF and ATP5PB and ATP5PF and ATP5ME) or (ATP5MG and NSF and ATP5PD and ATP5PB and ATP5MF and ATP5MC3 and ATP5PF and ATP5ME) or (ATP5MG and ATP5MC2 and NSF and ATP5PD and ATP5PB and ATP5PF and ATP5MF and ATP5ME) or (ATP5MC3 and NSF and ATP5PB and ATP5PD and ATP5ME and ATP5MG and ATP5MF and ATP5PF) or (ATP5MG and NSF and ATP5MC1 and ATP5PD and ATP5PB and ATP5MF and ATP5PF and ATP5ME) or (ATP5MG and NSF and ATP5MC1 and ATP5PD and ATP5MF and ATP5PB and ATP5PF and ATP5ME) or (ATP5MG and NSF and ATP5MC1 and ATP5PB and ATP5MF and ATP5PD and ATP5PF and ATP5ME) or (ATP5MG and NSF and ATP5PD and ATP5PB and ATP5MC2 and ATP5PF and ATP5MF and ATP5ME) or (NSF and ATP5PB and ATP5PF and ATP5PD and ATP5ME and ATP5MG and ATP5MC2 and ATP5MF) or (ATP5MC3 and ATP5MG and NSF and ATP5PD and ATP5MF and ATP5PF and ATP5ME and ATP5PB) or (ATP5MC3 and ATP5MG and NSF and ATP5PD and ATP5PB and ATP5MF and ATP5PF and ATP5ME) or (ATP5MG and NSF and ATP5PD and ATP5PF and ATP5PB and ATP5MF and ATP5ME and ATP5MC3) or (ATP5MC2 and NSF and ATP5PF and ATP5PB and ATP5PD and ATP5ME and ATP5MG and ATP5MF) or (NSF and ATP5MF and ATP5PD and ATP5MC1 and ATP5ME and ATP5PB and ATP5MG and ATP5PF) or (ATP5MG and NSF and ATP5MC1 and ATP5MF and ATP5PF and ATP5PB and ATP5PD and ATP5ME) or (NSF and ATP5PF and ATP5PB and ATP5PD and ATP5ME and ATP5MG and ATP5MC2 and ATP5MF) or (ATP5MG and NSF and ATP5MC1 and ATP5PD and ATP5MF and ATP5PF and ATP5ME and ATP5PB) or (ATP5MG and NSF and ATP5PD and ATP5PF and ATP5PB and ATP5MF and ATP5MC1 and ATP5ME) or (ATP5MG and NSF and ATP5MC1 and ATP5PD and ATP5MF and ATP5PB and ATP5PF and ATP5ME) or (ATP5MC3 and ATP5MG and NSF and ATP5PD and ATP5MF and ATP5PF and ATP5ME and ATP5PB) or (ATP5MC3 and ATP5MG and NSF and ATP5PD and ATP5PB and ATP5MF and ATP5PF and ATP5ME)or (ATP5MG and NSF and ATP5PD and ATP5PF and ATP5MF and ATP5MC3 and ATP5ME and ATP5PB) or (NSF and ATP5PB and ATP5PD and ATP5ME and ATP5MC3 and ATP5MG and ATP5MF and ATP5PF) or (ATP5MG and NSF and ATP5PD and ATP5MF and ATP5MC2 and ATP5PF and ATP5ME and ATP5PB) or (ATP5MG and NSF and ATP5MC1 and ATP5PD and ATP5MF and ATP5PB and ATP5PF and ATP5ME) or (ATP5MG and NSF and ATP5MC1 and ATP5PB and ATP5PD and ATP5MF and ATP5PF and ATP5ME) or (ATP5MG and NSF and ATP5PD and ATP5MF and ATP5PF and ATP5ME and ATP5MC3 and ATP5PB) or (ATP5MC3 and ATP5MG and NSF and ATP5PD and ATP5MF and ATP5PF and ATP5ME and ATP5PB) or (ATP5MC2 and NSF and ATP5MF and ATP5PB and ATP5PD and ATP5ME and ATP5MG and ATP5PF) or (NSF and ATP5PD and ATP5ME and ATP5PB and ATP5MG and ATP5MC2 and ATP5PF and ATP5MF) or (ATP5MG and NSF and ATP5PD and ATP5MF and ATP5PF and ATP5MC1 and ATP5ME and ATP5PB) or (ATP5MG and NSF and ATP5MC1 and ATP5PD and ATP5MF and ATP5PF and ATP5ME and ATP5PB) or (ATP5MG and NSF and ATP5PD and ATP5MF and ATP5PF and ATP5ME and ATP5MC3 and ATP5PB) or (ATP5MG and NSF and ATP5PD and ATP5MC2 and ATP5PB and ATP5MF and ATP5PF and ATP5ME) or (ATP5MC3 and NSF and ATP5PB and ATP5PF and ATP5PD and ATP5ME and ATP5MG and ATP5MF) or (ATP5MG and NSF and ATP5MC1 and ATP5PD and ATP5MF and ATP5PF and ATP5ME and ATP5PB) or (ATP5MC3 and NSF and ATP5PB and ATP5PD and ATP5PF and ATP5ME and ATP5MG and ATP5MF) or (ATP5MC2 and NSF and ATP5PD and ATP5ME and ATP5PB and ATP5MG and ATP5PF and ATP5MF) or (ATP5MG and NSF and ATP5PD and ATP5MF and ATP5PB and ATP5PF and ATP5ME and ATP5MC3) or (ATP5MG and NSF and ATP5PD and ATP5MF and ATP5MC2 and ATP5PF and ATP5ME and ATP5PB) or (ATP5MG and ATP5MC2 and NSF and ATP5PD and ATP5MF and ATP5PF and ATP5ME and ATP5PB) or (ATP5MG and NSF and ATP5PD and ATP5MF and ATP5PB and ATP5PF and ATP5MC1 and ATP5ME) or (NSF and ATP5PB and ATP5PD and ATP5PF and ATP5ME and ATP5MG and ATP5MF and ATP5MC3) or (ATP5MG and NSF and ATP5PD and ATP5PB and ATP5MF and ATP5PF and ATP5ME and ATP5MC3) or (ATP5MC2 and NSF and ATP5PF and ATP5PD and ATP5ME and ATP5PB and ATP5MG and ATP5MF) or (NSF and ATP5PB and ATP5PD and ATP5ME and ATP5MC3 and ATP5MG and ATP5PF and ATP5MF) or (ATP5MG and ATP5MC2 and NSF and ATP5PD and ATP5PB and ATP5MF and ATP5PF and ATP5ME) or (ATP5MG and ATP5MC2 and NSF and ATP5PD and ATP5MF and ATP5PB and ATP5PF and ATP5ME) or (ATP5MG and NSF and ATP5PD and ATP5PF and ATP5MF and ATP5MC1 and ATP5ME and ATP5PB) or (ATP5MG and NSF and ATP5MC1 and ATP5PD and ATP5MF and ATP5PF and ATP5ME and ATP5PB) or (ATP5MG and NSF and ATP5MC1 and ATP5MF and ATP5PB and ATP5PD and ATP5PF and ATP5ME) or (NSF and ATP5PB and ATP5PD and ATP5ME and ATP5MG and ATP5PF and ATP5MC3 and ATP5MF) or (ATP5MG and NSF and ATP5MC1 and ATP5PD and ATP5MF and ATP5PB and ATP5PF and ATP5ME) or (NSF and ATP5PD and ATP5ME and ATP5PB and ATP5MG and ATP5MC2 and ATP5PF and ATP5MF) or (ATP5MC3 and ATP5MG and NSF and ATP5PD and ATP5PF and ATP5PB and ATP5MF and ATP5ME) or (ATP5MG and NSF and ATP5MC1 and ATP5PB and ATP5MF and ATP5PD and ATP5PF and ATP5ME) or (NSF and ATP5PB and ATP5PD and ATP5PF and ATP5ME and ATP5MC3 and ATP5MG and ATP5MF) or (NSF and ATP5PF and ATP5PB and ATP5PD and ATP5MC1 and ATP5ME and ATP5MG and ATP5MF) or (ATP5MG and NSF and ATP5PD and ATP5MF and ATP5PB and ATP5PF and ATP5MC2 and ATP5ME) or (ATP5MG and NSF and ATP5PD and ATP5PF and ATP5MF and ATP5PB and ATP5MC3 and ATP5ME) or (ATP5MG and NSF and ATP5PD and ATP5MF and ATP5PB and ATP5PF and ATP5MC3 and ATP5ME) or (NSF and ATP5PD and ATP5PF and ATP5ME and ATP5PB and ATP5MG and ATP5MF and ATP5MC3) or (NSF and ATP5MF and ATP5PD and ATP5ME and ATP5PB and ATP5MG and ATP5MC2 and ATP5PF) or (NSF and ATP5MF and ATP5PF and ATP5PB and ATP5PD and ATP5ME and ATP5MG and ATP5MC3) or (NSF and ATP5PB and ATP5PD and ATP5ME and ATP5MG and ATP5MC2 and ATP5PF and ATP5MF) or (ATP5MC2 and NSF and ATP5MF and ATP5PB and ATP5PD and ATP5ME and ATP5MG and ATP5PF) or (ATP5MC3 and NSF and ATP5PB and ATP5PF and ATP5PD and ATP5ME and ATP5MG and ATP5MF) or (NSF and ATP5PB and ATP5PD and ATP5MC1 and ATP5ME and ATP5MG and ATP5MF and ATP5PF) or (ATP5MG and NSF and ATP5PD and ATP5PB and ATP5PF and ATP5MF and ATP5MC1 and ATP5ME) or (NSF and ATP5PB and ATP5PD and ATP5ME and ATP5MG and ATP5MC2 and ATP5MF and ATP5PF) or (NSF and ATP5MF and ATP5PB and ATP5PD and ATP5MC1 and ATP5ME and ATP5MG and ATP5PF) or (ATP5MG and NSF and ATP5PD and ATP5MF and ATP5PF and ATP5MC3 and ATP5ME and ATP5PB) or (NSF and ATP5PD and ATP5ME and ATP5PB and ATP5MG and ATP5MC2 and ATP5MF and ATP5PF) or (ATP5MG and NSF and ATP5PD and ATP5PB and ATP5PF and ATP5MF and ATP5MC1 and ATP5ME) or (ATP5MG and NSF and ATP5MC1 and ATP5MF and ATP5PB and ATP5PD and ATP5PF and ATP5ME) or (NSF and ATP5MF and ATP5PB and ATP5PD and ATP5ME and ATP5MG and ATP5PF and ATP5MC3) or (NSF and ATP5PB and ATP5PD and ATP5MC1 and ATP5ME and ATP5MG and ATP5MF and ATP5PF) or (ATP5MG and NSF and ATP5MC1 and ATP5MF and ATP5PF and ATP5PD and ATP5ME and ATP5PB) or (ATP5MG and NSF and ATP5PD and ATP5PB and ATP5MC2 and ATP5MF and ATP5PF and ATP5ME) or (NSF and ATP5PB and ATP5PD and ATP5PF and ATP5ME and ATP5MG and ATP5MF and ATP5MC3) or (ATP5MC2 and NSF and ATP5PF and ATP5PD and ATP5ME and ATP5PB and ATP5MG and ATP5MF) or (ATP5MG and NSF and ATP5MC1 and ATP5MF and ATP5PB and ATP5PD and ATP5PF and ATP5ME) or (NSF and ATP5PB and ATP5PD and ATP5ME and ATP5MC3 and ATP5MG and ATP5MF and ATP5PF) or (NSF and ATP5PB and ATP5PD and ATP5MC1 and ATP5ME and ATP5MG and ATP5PF and ATP5MF) or (ATP5MG and NSF and ATP5PD and ATP5MF and ATP5PF and ATP5ME and ATP5MC3 and ATP5PB) or (ATP5MG and NSF and ATP5PD and ATP5MC2 and ATP5MF and ATP5PF and ATP5ME and ATP5PB) or (ATP5MG and NSF and ATP5MC1 and ATP5PD and ATP5MF and ATP5PF and ATP5ME and ATP5PB) or (NSF and ATP5PB and ATP5PD and ATP5ME and ATP5MG and ATP5MC2 and ATP5MF and ATP5PF) or (NSF and ATP5MF and ATP5PF and ATP5PD and ATP5ME and ATP5MC3 and ATP5PB and ATP5MG) or (ATP5MC3 and NSF and ATP5PF and ATP5PB and ATP5PD and ATP5ME and ATP5MG and ATP5MF) or (NSF and ATP5PB and ATP5PD and ATP5ME and ATP5MG and ATP5PF and ATP5MC3 and ATP5MF) or (ATP5MC3 and NSF and ATP5PD and ATP5ME and ATP5PB and ATP5MG and ATP5PF and ATP5MF) or (ATP5MG and NSF and ATP5MC1 and ATP5PD and ATP5MF and ATP5PB and ATP5PF and ATP5ME) or (ATP5MG and ATP5MC2 and NSF and ATP5PD and ATP5PB and ATP5MF and ATP5PF and ATP5ME) or (ATP5MG and ATP5MC2 and NSF and ATP5PD and ATP5MF and ATP5PF and ATP5ME and ATP5PB) or (ATP5MC2 and NSF and ATP5PB and ATP5PD and ATP5ME and ATP5MG and ATP5PF and ATP5MF) or (NSF and ATP5MF and ATP5PF and ATP5PD and ATP5MC1 and ATP5ME and ATP5PB and ATP5MG) or (ATP5MG and NSF and ATP5PD and ATP5MF and ATP5PF and ATP5MC3 and ATP5ME and ATP5PB) or (ATP5MG and ATP5MC2 and NSF and ATP5PD and ATP5MF and ATP5PB and ATP5PF and ATP5ME) or (ATP5MG and ATP5MC2 and NSF and ATP5PD and ATP5PB and ATP5PF and ATP5MF and ATP5ME) or (ATP5MC3 and ATP5MG and NSF and ATP5PD and ATP5PB and ATP5MF and ATP5PF and ATP5ME) or (ATP5MC3 and NSF and ATP5MF and ATP5PB and ATP5PD and ATP5ME and ATP5MG and ATP5PF) or (NSF and ATP5PB and ATP5PD and ATP5ME and ATP5MC3 and ATP5MG and ATP5PF and ATP5MF) or (NSF and ATP5PF and ATP5PD and ATP5ME and ATP5PB and ATP5MG and ATP5MC3 and ATP5MF) or (ATP5MC2 and NSF and ATP5PD and ATP5PF and ATP5ME and ATP5PB and ATP5MG and ATP5MF) or (ATP5MG and NSF and ATP5PD and ATP5MF and ATP5PB and ATP5PF and ATP5MC3 and ATP5ME) or (NSF and ATP5MF and ATP5PB and ATP5PF and ATP5PD and ATP5ME and ATP5MG and ATP5MC3) or (NSF and ATP5PD and ATP5ME and ATP5PB and ATP5MG and ATP5PF and ATP5MC3 and ATP5MF) or (ATP5MG and NSF and ATP5PD and ATP5MF and ATP5PB and ATP5MC1 and ATP5PF and ATP5ME) or (ATP5MC2 and NSF and ATP5MF and ATP5PB and ATP5PD and ATP5ME and ATP5MG and ATP5PF) or (ATP5MG and NSF and ATP5PD and ATP5PB and ATP5MF and ATP5PF and ATP5ME and ATP5MC3) or (NSF and ATP5MF and ATP5PB and ATP5PD and ATP5ME and ATP5MG and ATP5MC2 and ATP5PF) or (NSF and ATP5PB and ATP5PD and ATP5ME and ATP5MG and ATP5MC3 and ATP5MF and ATP5PF) or (ATP5MG and NSF and ATP5PD and ATP5MF and ATP5MC2 and ATP5PB and ATP5PF and ATP5ME) or (ATP5MG and NSF and ATP5PD and ATP5PF and ATP5MF and ATP5MC1 and ATP5ME and ATP5PB) or (ATP5MG and NSF and ATP5MC1 and ATP5PD and ATP5PF and ATP5MF and ATP5PB and ATP5ME) or (NSF and ATP5MF and ATP5PD and ATP5PF and ATP5ME and ATP5MC3 and ATP5PB and ATP5MG) or (ATP5MG and NSF and ATP5MC1 and ATP5PD and ATP5MF and ATP5PB and ATP5PF and ATP5ME) or (ATP5MG and NSF and ATP5PD and ATP5MF and ATP5PB and ATP5PF and ATP5ME and ATP5MC3) or (NSF and ATP5PD and ATP5PF and ATP5ME and ATP5PB and ATP5MG and ATP5MC2 and ATP5MF) or (ATP5MC2 and NSF and ATP5MF and ATP5PD and ATP5ME and ATP5PB and ATP5MG and ATP5PF) or (ATP5MG and NSF and ATP5MC1 and ATP5MF and ATP5PB and ATP5PD and ATP5PF and ATP5ME) or (ATP5MC3 and NSF and ATP5PB and ATP5PD and ATP5ME and ATP5MG and ATP5PF and ATP5MF) or (ATP5MG and NSF and ATP5PD and ATP5PB and ATP5MF and ATP5PF and ATP5ME and ATP5MC3) or (ATP5MG and NSF and ATP5PD and ATP5MF and ATP5MC1 and ATP5PF and ATP5ME and ATP5PB) or (ATP5MG and ATP5MC2 and NSF and ATP5PD and ATP5MF and ATP5PB and ATP5PF and ATP5ME) or (ATP5MG and NSF and ATP5PD and ATP5MF and ATP5PF and ATP5ME and ATP5MC3 and ATP5PB) or (ATP5MC2 and NSF and ATP5PB and ATP5PD and ATP5ME and ATP5MG and ATP5MF and ATP5PF) or (ATP5MC3 and NSF and ATP5PB and ATP5PD and ATP5ME and ATP5MG and ATP5MF and ATP5PF) or (ATP5MC3 and NSF and ATP5MF and ATP5PD and ATP5ME and ATP5PB and ATP5MG and ATP5PF) or (ATP5MG and NSF and ATP5MC1 and ATP5PF and ATP5MF and ATP5PB and ATP5PD and ATP5ME) or (ATP5MG and NSF and ATP5MC1 and ATP5MF and ATP5PD and ATP5PF and ATP5ME and ATP5PB) or (NSF and ATP5MF and ATP5PF and ATP5PB and ATP5PD and ATP5ME and ATP5MC3 and ATP5MG) or (ATP5MG and NSF and ATP5MC1 and ATP5PD and ATP5PB and ATP5PF and ATP5MF and ATP5ME) or (NSF and ATP5PF and ATP5PB and ATP5PD and ATP5ME and ATP5MC3 and ATP5MG and ATP5MF) or (ATP5MG and NSF and ATP5PD and ATP5MC2 and ATP5PB and ATP5PF and ATP5MF and ATP5ME) or (ATP5MG and NSF and ATP5PD and ATP5MF and ATP5PB and ATP5PF and ATP5ME and ATP5MC3) or (ATP5MC3 and NSF and ATP5MF and ATP5PB and ATP5PD and ATP5PF and ATP5ME and ATP5MG) or (NSF and ATP5MF and ATP5PB and ATP5PF and ATP5PD and ATP5ME and ATP5MC3 and ATP5MG) or (ATP5MG and NSF and ATP5PD and ATP5MF and ATP5PB and ATP5PF and ATP5MC3 and ATP5ME) or (ATP5MC3 and ATP5MG and NSF and ATP5PD and ATP5PF and ATP5MF and ATP5ME and ATP5PB) or (ATP5MG and NSF and ATP5PD and ATP5PB and ATP5PF and ATP5MF and ATP5MC1 and ATP5ME) or (NSF and ATP5MF and ATP5PB and ATP5PD and ATP5ME and ATP5MG and ATP5PF and ATP5MC3) or (ATP5MG and NSF and ATP5MC1 and ATP5PD and ATP5PB and ATP5PF and ATP5MF and ATP5ME) or (NSF and ATP5PB and ATP5PD and ATP5PF and ATP5ME and ATP5MG and ATP5MC2 and ATP5MF) or (NSF and ATP5PD and ATP5PF and ATP5MC1 and ATP5ME and ATP5PB and ATP5MG and ATP5MF) or (NSF and ATP5PD and ATP5ME and ATP5PB and ATP5MG and ATP5MC2 and ATP5MF and ATP5PF) or (ATP5MC2 and NSF and ATP5PB and ATP5PD and ATP5ME and ATP5MG and ATP5MF and ATP5PF) or (ATP5MC3 and ATP5MG and NSF and ATP5PD and ATP5MF and ATP5PF and ATP5ME and ATP5PB) or (ATP5MG and NSF and ATP5MC1 and ATP5PB and ATP5PF and ATP5MF and ATP5PD and ATP5ME) or (ATP5MG and NSF and ATP5MC1 and ATP5PD and ATP5MF and ATP5PB and ATP5PF and ATP5ME) or (ATP5MG and NSF and ATP5PD and ATP5PB and ATP5PF and ATP5MF and ATP5MC3 and ATP5ME) or (NSF and ATP5PB and ATP5PD and ATP5ME and ATP5MG and ATP5MC2 and ATP5PF and ATP5MF) or (ATP5MG and NSF and ATP5PD and ATP5MF and ATP5MC2 and ATP5PF and ATP5ME and ATP5PB) or (NSF and ATP5MF and ATP5PB and ATP5PD and ATP5ME and ATP5MC3 and ATP5MG and ATP5PF) or (NSF and ATP5MF and ATP5PD and ATP5ME and ATP5MC3 and ATP5PB and ATP5MG and ATP5PF) or (NSF and ATP5MF and ATP5PF and ATP5PD and ATP5ME and ATP5PB and ATP5MG and ATP5MC3) or (ATP5MG and NSF and ATP5PD and ATP5PB and ATP5PF and ATP5MF and ATP5MC2 and ATP5ME) or (ATP5MC3 and NSF and ATP5PD and ATP5ME and ATP5PB and ATP5MG and ATP5MF and ATP5PF) or (ATP5MG and ATP5MC2 and NSF and ATP5PD and ATP5MF and ATP5PB and ATP5PF and ATP5ME) or (NSF and ATP5PB and ATP5PD and ATP5ME and ATP5MC3 and ATP5MG and ATP5MF and ATP5PF) or (ATP5MG and NSF and ATP5PD and ATP5MF and ATP5MC2 and ATP5PB and ATP5PF and ATP5ME) or (ATP5MC3 and ATP5MG and NSF and ATP5PD and ATP5PB and ATP5PF and ATP5MF and ATP5ME) or (ATP5MC3 and ATP5MG and NSF and ATP5PD and ATP5PF and ATP5MF and ATP5ME and ATP5PB) or (ATP5MG and NSF and ATP5PD and ATP5PB and ATP5MF and ATP5PF and ATP5MC1 and ATP5ME) or (NSF and ATP5PB and ATP5PD and ATP5PF and ATP5MC1 and ATP5ME and ATP5MG and ATP5MF) or (ATP5MC2 and NSF and ATP5PD and ATP5ME and ATP5PB and ATP5MG and ATP5MF and ATP5PF) or (ATP5MC2 and NSF and ATP5MF and ATP5PB and ATP5PD and ATP5ME and ATP5MG and ATP5PF) or (ATP5MG and NSF and ATP5PD and ATP5PB and ATP5MF and ATP5MC1 and ATP5PF and ATP5ME) or (ATP5MG and NSF and ATP5MC1 and ATP5MF and ATP5PB and ATP5PF and ATP5PD and ATP5ME) or (ATP5MC3 and ATP5MG and NSF and ATP5PD and ATP5PF and ATP5MF and ATP5PB and ATP5ME) or (NSF and ATP5PB and ATP5PD and ATP5ME and ATP5MG and ATP5MC2 and ATP5MF and ATP5PF)or (ATP5MC3 and ATP5MG and NSF and ATP5PD and ATP5PB and ATP5PF and ATP5MF and ATP5ME) or (ATP5MG and NSF and ATP5PD and ATP5MF and ATP5PF and ATP5ME and ATP5MC3 and ATP5PB) or (NSF and ATP5PB and ATP5PF and ATP5PD and ATP5MC1 and ATP5ME and ATP5MG and ATP5MF) or (ATP5MG and NSF and ATP5MC1 and ATP5PD and ATP5MF and ATP5PF and ATP5ME and ATP5PB) or (ATP5MG and NSF and ATP5PD and ATP5MF and ATP5PB and ATP5PF and ATP5MC1 and ATP5ME) or (NSF and ATP5MF and ATP5PB and ATP5PD and ATP5MC1 and ATP5ME and ATP5MG and ATP5PF) or (ATP5MG and ATP5MC2 and NSF and ATP5PD and ATP5PB and ATP5MF and ATP5PF and ATP5ME)) and (ATP5PO and ATP5MGL and DMAC2L) | -
Spleen_DNDPt32m | Spleen_atp [mitochondrion] + Spleen_dgdp [cytosol] → Spleen_atp [cytosol] + Spleen_dgdp [mitochondrion] | several | - | SLC25A19 | -

Subsystem: Transport